AGORA2 Campylobacter jejuni subsp jejuni CG8486: genome-scale metabolic model of Campylobacter jejuni subsp jejuni CG8486 (version 2.01)
AGORA2 reconstructs the metabolism of human-associated microbes: drafts from KBase/ModelSEED refined with the DEMETER pipeline (Heinken et al. 2023, PMID 36658342).

The model has 1043 reactions, 964 metabolites and 466 genes. Metabolites by compartment: cytosol 770, extracellular space 97, periplasm 97.

Subsystems (reactions, genes):
- Transport, periplasmatic: 196, 0
- Glycerophospholipid metabolism: 114, 10
- Exchange/demand reaction: 114, 88
- Fatty acid synthesis: 98, 6
- Nucleotide interconversion: 42, 18
- Lipopolysaccharide biosynthesis: 30, 12
- Valine, leucine, and isoleucine metabolism: 22, 14
- Folate metabolism: 22, 14
- Cell wall biosynthesis: 22, 16
- Ubiquinone and other terpenoid-quinone biosynthesis: 19, 9
- Arginine and proline metabolism: 18, 13
- Peptide metabolism: 18, 3
- Citric acid cycle: 17, 19
- Glycolysis/gluconeogenesis: 17, 15
- Methionine and cysteine metabolism: 16, 15
- Biotin metabolism: 15, 6
- Reactions with no subsystem: 15, 6
- Terpenoid backbone biosynthesis: 13, 6
- Histidine metabolism: 12, 11
- CoA synthesis: 11, 10
- Purine synthesis: 11, 15
- Glycine, serine, alanine, and threonine metabolism: 11, 11
- Phenylalanine metabolism: 11, 12
- Lysine metabolism: 10, 11
- Vitamin B12 metabolism: 10, 1
- Pyruvate metabolism: 10, 8
- Thiamine metabolism: 10, 12
- Vitamin B2 metabolism: 10, 10
- Pyrimidine synthesis: 9, 12
- Pentose phosphate pathway: 8, 8
- Aminosugar metabolism: 8, 9
- Alanine and aspartate metabolism: 8, 9
- Tryptophan metabolism: 8, 10
- Vitamin B6 metabolism: 7, 6
- Urea cycle: 7, 4
- Glutamate metabolism: 7, 7
- Heme synthesis: 7, 6
- NAD metabolism: 7, 5
- Tyrosine metabolism: 5, 6
- Drug metabolism: 5, 2
- Glutathione metabolism: 4, 3
- Fructose and mannose metabolism: 4, 4
- Cholesterol metabolism: 3, 2
- ROS detoxification: 3, 3
- Purine catabolism: 2, 2
- Pentose and glucuronate interconversions: 2, 2
- Fatty acid oxidation: 2, 5
- Nucleotide salvage pathway: 2, 2
- Glyoxylate and dicarboxylate metabolism: 2, 2
- Nucleotide sugar metabolism: 2, 0
- Galactose metabolism: 2, 3
- tRNA Charging: 2, 2
- Others: 2, 2
- Beta-alanine metabolism: 1, 1
- Aminobenzoate degradation: 1, 1
- Transport, extracellular: 1, 0
- Benzoate degradation: 1, 1
- Tetrahydrobiopterin metabolism: 1, 1
- Miscellaneous: 1, 1
- Oxidative phosphorylation: 1, 1
- Propanoate metabolism: 1, 1
- Selenoamino acid metabolism: 1, 1
- Zeatin biosynthesis: 1, 1
- Sulfur metabolism: 1, 2